Pathway: Polyketide sugar unit biosynthesis - Streptococcus salivarius NCTC 8618
KEGG pathway strs00523
Organism: Streptococcus salivarius NCTC 8618 (Prokaryotes > Bacteria > Bacilli > Streptococcus)
Derived from the reference map by orthology, which does not show that the pathway is active here.
Class: Metabolism > Metabolism of terpenoids and polyketides

[dTDP-L-Rha biosynthesis, Glc-1P => dTDP-L-Rha (module M00793, complete in this genome)]
1) D-Glucose 1-phosphate => dTDP-glucose. dTTP + D-Glucose 1-phosphate <=> Diphosphate + dTDP-glucose (R02328, EC 2.7.7.24). Catalysed by glucose-1-phosphate thymidylyltransferase: SSAL8618_04405.
2) dTDP-glucose => dTDP-4-oxo-6-deoxy-D-glucose. dTDP-glucose <=> dTDP-4-oxo-6-deoxy-D-glucose + H2O (R06513, EC 4.2.1.46). Catalysed by dTDP-glucose 4,6-dehydratase: SSAL8618_04415.
3) dTDP-4-oxo-6-deoxy-D-glucose <=> dTDP-4-dehydro-beta-L-rhamnose (R06514, EC 5.1.3.13). Catalysed by dTDP-4-dehydrorhamnose 3,5-epimerase: SSAL8618_04410.
4) dTDP-4-dehydro-beta-L-rhamnose => dTDP-L-rhamnose. dTDP-L-rhamnose + NADP+ <=> dTDP-4-dehydro-beta-L-rhamnose + NADPH + H+ (R02777, EC 1.1.1.133). Catalysed by dTDP-4-dehydrorhamnose reductase: SSAL8618_07580.

[Modules complete in this genome]
dTDP-L-Rha biosynthesis, Glc-1P => dTDP-L-Rha (M00793)
